Pathway: Oxidative phosphorylation - Brevundimonas sp. DS20
KEGG pathway brd00190
Organism: Brevundimonas sp. DS20 (Prokaryotes > Bacteria > Alphaproteobacteria > Brevundimonas)
Projected from a reference pathway through KEGG orthologs, so not all of it need apply to this organism.
Class: Metabolism > Energy metabolism

Reactions:
* Ubiquinone + NADH + H+ => Ubiquinol + NAD+. Ubiquinone + NADH + H+ + 4 H+ <=> Ubiquinol + NAD+ + 4 H+ (R11945, EC 7.1.1.2). Catalysed by NADH-quinone oxidoreductase subunit B: JL11_09930; NADH-quinone oxidoreductase subunit C: JL11_09935.

Other genes on the map:
* JL11_09925: NADH:ubiquinone oxidoreductase subunit

Modules complete in this genome:
* Cytochrome bd ubiquinol oxidase (M00153)
* NADH:quinone oxidoreductase, prokaryotes (M00144)
* Succinate dehydrogenase, prokaryotes (M00149)
* Cytochrome bc1 complex respiratory unit (M00151)
* Cytochrome c oxidase, prokaryotes (M00155)
* Cytochrome o ubiquinol oxidase (M00417)
* F-type ATPase, prokaryotes and chloroplasts (M00157)
